Cardiolipin Biosynthesis CL(13:0/i-13:0/16:0/23:0) (SMP0197040)

Organism: Homo sapiens
Category: Metabolite Pathway / Metabolic

Description
Cardiolipin (CL) is an important component of the inner mitochondrial membrane where it constitutes about 20% of the total lipid composition. It is essential for the optimal function of numerous enzymes that are involved in mitochondrial energy metabolism (Wikipedia). Cardiolipin biosynthesis occurs mainly in the mitochondria, but there also exists an alternative synthesis route for CDP-diacylglycerol that takes place in the endoplasmic reticulum. This second route may supplement this pathway. All membrane-localized enzymes are coloured dark green in the image. First, dihydroxyacetone phosphate (or glycerone phosphate) from glycolysis is used by the cytosolic enzyme glycerol-3-phosphate dehydrogenase [NAD(+)] to synthesize sn-glycerol 3-phosphate. Second, the mitochondrial outer membrane enzyme glycerol-3-phosphate acyltransferase esterifies an acyl-group to the sn-1 position of sn-glycerol 3-phosphate to form 1-acyl-sn-glycerol 3-phosphate (lysophosphatidic acid or LPA). Third, the enzyme 1-acyl-sn-glycerol-3-phosphate acyltransferase converts LPA into phosphatidic acid (PA or 1,2-diacyl-sn-glycerol 3-phosphate) by esterifying an acyl-group to the sn-2 position of the glycerol backbone. PA is then transferred to the inner mitochondrial membrane to continue cardiolipin synthesis. Fourth, magnesium-dependent phosphatidate cytidylyltransferase catalyzes the conversion of PA into CDP-diacylglycerol. Fifth, CDP-diacylglycerol--glycerol-3-phosphate 3-phosphatidyltransferase synthesizes phosphatidylglycerophosphate (PGP). Sixth, phosphatidylglycerophosphatase and protein-tyrosine phosphatase dephosphorylates PGP to form phosphatidylglycerol (PG). Last, cardiolipin synthase catalyzes the synthesis of cardiolipin by transferring a phosphatidyl group from a second CDP-diacylglycerol to PG. It requires a divalent metal cation cofactor.

Reactions among these elements
1. Dihydroxyacetone phosphate + NADH => Glycerol 3-phosphate + NAD; enzyme: Glycerol-3-phosphate dehydrogenase [NAD(+)], cytoplasmic (GPD1)

Proteins
Glycerol-3-phosphate dehydrogenase [NAD(+)], cytoplasmic (GPD1, P21695); 1-Acyl-sn-glycerol-3-phosphate acyltransferase epsilon (AGPAT5, Q9NUQ2); Phosphatidate cytidylyltransferase 2 (CDS2, O95674); CDP-diacylglycerol--glycerol-3-phosphate 3-phosphatidyltransferase, mitochondrial (PGS1, Q32NB8); Phosphatidylglycerophosphatase and protein-tyrosine phosphatase 1 (PTPMT1, Q8WUK0); Cardiolipin synthase (CRLS1, Q9UJA2); Glycerol-3-phosphate acyltransferase

Genes in the diagram
GPAM

Metabolites
Coenzyme A; Cytidine monophosphate; Cytidine triphosphate; Dihydroxyacetone phosphate; Glycerol 3-phosphate; Hydrogen Ion; Isotridecanoyl-CoA; NAD; NADH; PG(16:0/16:0); Phosphate; Pyrophosphate; Tridecanoyl-CoA; Water

References
PMID 16678169, PMID 21173190, PMID 22409430, PMID 16460752, PMID 24549054, PMID 7772607, PMID 14702039, PMID 17974005